# Oxidative phosphorylation - Methanosarcina sp. MTP4
KEGG pathway metm00190
Organism: Methanosarcina sp. MTP4 (Prokaryotes > Archaea > Methanobacteriota > Methanosarcina)
Projected from a reference pathway through KEGG orthologs, so not all of it need apply to this organism.
Class: Metabolism > Energy metabolism

[Reactions]
Succinate + Quinone => Fumarate + Hydroquinone. Quinone + Succinate <=> Hydroquinone + Fumarate (R02164, EC 1.3.5.1). Catalysed by succinate dehydrogenase flavoprotein subunit: MSMTP_2147; succinate dehydrogenase iron-sulfur subunit: MSMTP_2146.

[Other genes on the map]
MSMTP_0559: V-type ATP synthase subunit G [K02107]
MSMTP_0560: V-type ATP synthase subunit I [K02123]
MSMTP_0561: V-type ATP synthase subunit K [K02124]
MSMTP_0562: V-type ATP synthase subunit E [K02121]
MSMTP_0563: V-type ATP synthase subunit C [K02119]
MSMTP_0564: V-type ATP synthase subunit F [K02122]
MSMTP_0565: V-type ATP synthase subunit A [K02117; EC 7.1.2.2, 7.2.2.1]
MSMTP_0566: V-type ATP synthase subunit B [K02118]
MSMTP_0567: V-type ATP synthase subunit D [K02120]
MSMTP_1272: Inorganic pyrophosphatase [K01507; EC 3.6.1.1]
MSMTP_2803: Inorganic pyrophosphatase [K01507; EC 3.6.1.1]
MSMTP_3182: Polyphosphate kinase [K00937; EC 2.7.4.1]

[Compounds on the reference map, across all species]
H2O; ATP; NAD+; NADH; Oxygen; ADP; Orthophosphate; Diphosphate; Succinate; H+; Fumarate; Triphosphate

[Modules complete in this genome]
V/A-type ATPase, prokaryotes (M00159)
